1-Acyl-sn-glycero-3-phosphoethanolamine (N-C18:0) metabolism (SMP0678280)

Organism: Acinetobacter baumannii
Category: Metabolite Pathway / Metabolic
Propagated by homology from SMP0653491

Description
The metabolism of 1-Acyl-sn-glycero-3-phosphoethanolamine compounds represents a tightly coordinated sequence of biosynthetic and degradative processes that connect lipid metabolism with central carbon pathways such as glycolysis. The pathway typically begins with the formation of glycerol 3-phosphate, generated through the NADPH-dependent reduction of dihydroxyacetone phosphate (DHAP) by glycerol-3-phosphate dehydrogenase, linking the lipid pathway to glycolytic intermediates. This glycerol 3-phosphate then serves as a foundational scaffold for phospholipid biosynthesis. In the first acylation step, glycerol-3-phosphate acyltransferase transfers an acyl group from a corresponding acyl-CoA (such as lauroyl-, myristoyl-, or palmitoyl-CoA) to the sn-1 position, producing a lysophosphatidic acid (LysoPA) species. A second acyl chain, typically unsaturated, is added at the sn-2 position by 1-acylglycerol-3-phosphate O-acyltransferase, forming a fully acylated phosphatidic acid (PA). This PA is then activated by CDP-diglyceride synthetase using cytidine triphosphate (CTP) to yield CDP-diacylglycerol (CDP-DG), a key intermediate in the biosynthesis of phospholipids. Through the action of phosphatidylserine synthase, L-serine is incorporated to form phosphatidylserine (PS), which is subsequently decarboxylated by phosphatidylserine decarboxylase to produce phosphatidylethanolamine (PE). This PE can then undergo N-acylation of its ethanolamine headgroup, catalyzed by phospholipase A1, which transfers an additional acyl group (often saturated) from an acyl-CoA to form 1-Acyl-sn-glycero-3-phosphoethanolamine (N-acyl-PE). At this point, the N-acyl-PE molecule may function as a membrane-associated signaling or structural lipid. However, it can also be routed back into central metabolism. Glycerophosphoryl diester phosphodiesterase hydrolyzes the compound to yield 1-acyl-sn-glycerol 3-phosphate, ethanolamine, and a proton. The liberated ethanolamine is further catabolized by ethanolamine ammonia-lyase, which converts it into acetaldehyde and ammonia. Acetaldehyde is then oxidized by acetaldehyde dehydrogenase in the presence of NAD⁺ and Coenzyme A to form acetyl-CoA, a core metabolic intermediate that feeds directly into the TCA cycle or glycolysis via the acetyl-CoA.